One subsystem of AGORA2 Bacillus cereus BAG2O 2, a genome-scale metabolic model of Bacillus cereus BAG2O 2, version 2.01: 9 reactions and 22 genes.

1. 2-dehydro-3-deoxy-6-phosphogalactonate aldolase, EC 4.1.2.21
   2-Dehydro-3-deoxy-D-galactonate 6-phosphate ⇌ Glyceraldehyde 3-phosphate + Pyruvate  (cytosol)
   Genes: WP_000532269.1 or ICQ_RS26535 or WP_000358065.1
   MetaNetX MNXR55208

2. Galactose-1-Phosphate Uridylyltransferase, EC 2.7.7.10, 2.7.7.64
   D-galactopyranose 1-phosphate + H+ + UTP ⇌ Diphosphate + UDP-D-galactose(2-)  (cytosol)
   Genes: ICQ_RS00650
   Rhea 14212; KEGG R00502; MetaNetX MNXR100014

3. UDPglucose 4-Epimerase, EC 5.1.3.2
   UDPglucose ⇌ UDP-D-galactose(2-)  (cytosol)
   Genes: WP_000486174.1 or ICQ_RS15550 or ICQ_RS00935 or WP_001230838.1 or ICQ_RS28555 or WP_000996154.1 or WP_000723133.1 or ICQ_RS25010 or ICQ_RS25965
   KEGG R00291; MetaNetX MNXR105057

4. UTP-Glucose-1-Phosphate Uridylyltransferase, EC 2.7.7.9
   D-Glucose 1-phosphate + H+ + UTP ⇌ Diphosphate + UDPglucose  (cytosol)
   Genes: WP_000757817.1 or WP_000757775.1 or ICQ_RS25090 or ICQ_RS23360
   MetaNetX MNXR69105

5. 3-Ketolactose galactohydrolase
   3-Ketolactose + H2O ⇌ 3-Keto-beta-D-galactose + beta D-glucose  (cytosol)
   Genes: ICQ_RS00965 or ICQ_RS09645 or ICQ_RS00930

6. b-galactosidase, EC 3.2.1.23
   H2O + Lactose → D-Galactose + D-glucose  (cytosol)
   Genes: (ICQ_RS00965 or ICQ_RS09645 or ICQ_RS00930) or (ICQ_RS09645 or ICQ_RS00965 or ICQ_RS00930)
   MetaNetX MNXR93705

7. Galactose oxidase
   D-Galactose + H2O + O2 → D-Galactonate + Hydrogen peroxide + H+  (cytosol)
   Genes: WP_001036224.1

8. D-Galactose:oxygen 6-oxidoreductase
   D-Galactose + O2 ⇌ D-galacto-Hexodialdose + Hydrogen peroxide  (cytosol)
   Genes: WP_001036224.1

9. 1,4-Lactone hydroxyacylhydrolase
   1,4-Lactone + H2O ⇌ 4-Hydroxyacid + H+  (cytosol)
   Genes: WP_001254060.1

Subsystem: Galactose metabolism